Inositol phosphate metabolism in Prevotella sp. CAG:891 (metagenomic species pangenome msp_0475)
Subsystem of Gut microbiome atlas model msp_0475, a genome-scale metabolic model of Prevotella sp. CAG:891 (metagenomic species pangenome msp_0475). It holds 6 reactions.
The model file names no subsystems; reactions are grouped by the subsystem or pathway that their identifiers have in BiGG, VMH, KEGG or MetaCyc, so a group may be only a fragment of its pathway.

1. myo-Inositol 1-phosphate phosphahydrolase (rxn00881), EC 3.1.3.25
   H2O + Inositol 1-phosphate => Phosphate + H+ + L-Inositol  (cytosol)

2. myo-Inositol 4-phosphate phosphahydrolase (rxn00882), EC 3.1.3.25
   H2O + Inositol 4-phosphate => Phosphate + H+ + L-Inositol  (cytosol)

3. 2,4,6/3,5-Pentahydroxycyclohexanone hydro-lyase (rxn02007), EC 4.2.1.44
   2-Inosose => H2O + DKDI  (cytosol)

4. rxn12147, EC 3.7.1.-, 3.7.1.22
   H2O + DKDI => H+ + 5-Deoxy glucuronic acid  (cytosol)

5. myo-Inositol-hexakisphosphate 3-phosphohydrolase (rxn02417), EC 3.1.3.8, 3.1.3.62
   H2O + Phytate => Phosphate + H+ + Inositol 1,2,4,5,6-pentakisphosphate  (cytosol)

6. ATP:1-Phosphatidyl-1D-myo-inositol 4-phosphotransferase (rxn06365), EC 2.7.1.67
   ATP + 1-Phosphatidyl-myo-inositol => ADP + Phosphatidylinositol 4-phosphate  (cytosol)